Glycolysis / Gluconeogenesis in an organism or community that the file does not name
Subsystem of HOT1A3_ProkkaAnnotation_gapfill_model_SEED_model (wosnat/HOT1A3-model), a genome-scale metabolic model of an organism or community that the file does not name. It holds 20 reactions and 29 genes.
The model file names no subsystems; reactions are grouped by the subsystem or pathway that their identifiers have in BiGG, VMH, KEGG or MetaCyc, so a group may be only a fragment of its pathway.

1. ATP oxaloacetate carboxy lyase transphosphorylatingphosphoenolpyruvate forming (rxn00247_c0), EC 4.1.1.49
   ATP + Oxaloacetate → ADP + CO2 + Phosphoenolpyruvate  (cytosol_0)
   Genes: ACZ81_RS19265

2. ATP pyruvate 2 O phosphotransferase (rxn00148_c0), EC 2.7.1.40
   ADP + Phosphoenolpyruvate + H+ → ATP + Pyruvate  (cytosol_0)
   Genes: ACZ81_RS11765

3. pyruvate thiamin diphosphate acetaldehydetransferase decarboxylating (rxn00011_c0), EC 1.2.4.1, 2.2.1.6, 4.1.1.1
   Pyruvate + TPP + H+ → CO2 + 2-Hydroxyethyl-ThPP  (cytosol_0)
   Genes: ACZ81_RS14655 or ACZ81_RS18265 or ACZ81_RS02230 or ACZ81_RS10145 or ACZ81_RS02225

4. 2-(alpha-Hydroxyethyl)thiamine diphosphate:lipoamide (rxn02342_c0), EC 1.2.4.1
   Lipoamide + 2-Hydroxyethyl-ThPP → TPP + S-Acetyldihydrolipoamide  (cytosol_0)
   Genes: ACZ81_RS10145 or ACZ81_RS14655

5. acetyl-CoA:enzyme N6-(dihydrolipoyl)lysine S-acetyltransferase (rxn01871_c0), EC 2.3.1.12
   CoA + S-Acetyldihydrolipoamide → Acetyl-CoA + Dihydrolipoamide  (cytosol_0)
   Genes: ACZ81_RS14650

6. 2 phospho D glycerate hydro lyase phosphoenolpyruvate forming (rxn00459_c0), EC 4.2.1.11
   2-Phospho-D-glycerate ⇌ H2O + Phosphoenolpyruvate  (cytosol_0)
   Genes: ACZ81_RS04575

7. D-Glyceraldehyde-3-phosphate:NAD+ oxidoreductase(phosphorylating) (rxn00781_c0), EC 1.2.1.12, 1.2.1.59
   NAD + Phosphate + Glyceraldehyde3-phosphate ⇌ NADH + H+ + 1,3-Bisphospho-D-glycerate  (cytosol_0)
   Genes: ACZ81_RS11725

8. ATP:3-phospho-D-glycerate 1-phosphotransferase (rxn01100_c0), EC 2.7.2.3
   ATP + 3-Phosphoglycerate ⇌ ADP + 1,3-Bisphospho-D-glycerate  (cytosol_0)
   Genes: ACZ81_RS03945

9. D glyceraldehyde 3 phosphate aldose ketose isomerase (rxn00747_c0), EC 5.3.1.1
   Glyceraldehyde3-phosphate ⇌ Glycerone-phosphate  (cytosol_0)
   Genes: ACZ81_RS09395

10. 2-Phospho-D-glycerate 2,3-phosphomutase (rxn01106_c0), EC 5.4.2.1, 5.4.2.11, 5.4.2.12
   2-Phospho-D-glycerate ⇌ 3-Phosphoglycerate  (cytosol_0)
   Genes: ACZ81_RS01630

11. Ethanol:NAD+ oxidoreductase (rxn00543_c0), EC 1.1.1.1, 1.1.1.71
   NAD + Ethanol ⇌ NADH + H+ + Acetaldehyde  (cytosol_0)
   Genes: ACZ81_RS02770 or ACZ81_RS11285 or ACZ81_RS15785

12. Ethanol:NADP+ oxidoreductase (rxn00536_c0), EC 1.1.1.2, 1.1.1.71
   NADP + Ethanol ⇌ NADPH + H+ + Acetaldehyde  (cytosol_0)
   Genes: ACZ81_RS07295

13. ethanol cytochrome c oxidoreductase (rxn03517_c0), EC 1.1.2.8
   Pyrroloquinoline-quinone + Ethanol ⇌ Acetaldehyde + PQQH2  (cytosol_0)
   Genes: ACZ81_RS15895 or ACZ81_RS05725

14. Acetate:CoA ligase (AMP-forming) (rxn00175_c0), EC 6.2.1.1
   ATP + CoA + Acetate → PPi + AMP + Acetyl-CoA + H+  (cytosol_0)
   Genes: ACZ81_RS16850 or ACZ81_RS07070

15. alpha-D-Glucose 1-phosphate 1,6-phosphomutase (rxn00704_c0), EC 5.4.2.2, 5.4.2.5
   Glucose-1-phosphate ⇌ D-glucose-6-phosphate  (cytosol_0)
   Genes: ACZ81_RS09755 or ACZ81_RS07420 or ACZ81_RS17260

16. alpha-D-Glucose 6-phosphate ketol-isomerase (rxn01977_c0), EC 5.1.3.15, 5.3.1.9
   D-glucose-6-phosphate ⇌ beta-D-Glucose 6-phosphate  (cytosol_0)
   Genes: ACZ81_RS15045 or ACZ81_RS11730

17. beta-D-Glucose 6-phosphate ketol-isomerase (rxn02380_c0), EC 5.3.1.9
   beta-D-Glucose 6-phosphate ⇌ D-fructose-6-phosphate  (cytosol_0)
   Genes: ACZ81_RS15045

18. ATP beta D glucose 6 phosphotransferase (rxn01169_c0), EC 2.7.1.1, 2.7.1.2
   ATP + beta-D-Glucose ⇌ ADP + H+ + beta-D-Glucose 6-phosphate  (cytosol_0)
   Genes: ACZ81_RS11740

19. D glucose 1 epimerase (rxn01171_c0), EC 5.1.3.3
   D-Glucose ⇌ beta-D-Glucose  (cytosol_0)
   Genes: ACZ81_RS00965

20. enzyme N6-(dihydrolipoyl)lysine:NAD+ oxidoreductase (rxn15694_c0), EC 1.8.1.4
   NAD + Dihydrolipoamide-E ⇌ NADH + H+ + Enzyme N6-(lipoyl)lysine  (cytosol_0)
   Genes: ACZ81_RS14645